One subsystem of AGORA 1.03 Staphylococcus saprophyticus subsp. saprophyticus ATCC 15305, a genome-scale metabolic model of Staphylococcus saprophyticus subsp. saprophyticus ATCC 15305: 68 reactions and 36 genes.

1. 2,3-Cyclic UMP 3-nucleotidohydrolase
   2,3-cyclic UMP(1-) + Water => 3-UMP(2-) + proton  (cytosol)
   Genes: g.966.peg.821 or g.966.peg.799

2. 2,3-Cyclic CMP 3-nucleotidohydrolase
   2,3-Cyclic CMP + Water => 3-cmp + proton  (cytosol)
   Genes: g.966.peg.799 or g.966.peg.821

3. 2,3-Cyclic AMP 3-nucleotidohydrolase
   2,3-Cyclic AMP + Water => 3-AMP(2-) + proton  (cytosol)
   Genes: g.966.peg.821 or g.966.peg.799

4. 2,3-Cyclic GMP 3-nucleotidohydrolase
   2,3-Cyclic GMP + Water => 3-GMP + proton  (cytosol)
   Genes: g.966.peg.799 or g.966.peg.821

5. Adenylate Kinase, EC 2.7.4.3
   AMP + ATP <=> 2 ADP  (cytosol)
   Genes: 342451.4.peg.1011

6. adenylate kinase (Inorganic triphosphate), EC 2.7.4.3
   AMP + triphosphate(5-) <=> ADP + Diphosphate  (cytosol)
   Genes: g.966.peg.2454

7. Adentylate Kinase (GTP), EC 2.7.4.10, 2.7.4.4
   AMP + GTP <=> ADP + GDP  (cytosol)
   Genes: 342451.4.peg.1011

8. Adenylate Cyclase, EC 4.6.1.1
   ATP => 3,5-cyclic AMP(1-) + Diphosphate  (cytosol)
   Genes: g.966.peg.818 or g.966.peg.818

9. Adenosine Kinase, EC 2.7.1.20, 2.7.1.74
   Adenosine + ATP => ADP + AMP + proton  (cytosol)
   Genes: g.966.peg.735

10. ADPribose Diphosphatase, EC 3.6.1.13
   ADPribose + Water => AMP + 2 proton + alpha-D-Ribose 5-phosphate  (cytosol)
   Genes: g.966.peg.938

11. Adenylyl-Selenate Kinase, EC 2.7.1.25
   Adenylylselenate + ATP => 3-Phosphoadenylylselenate + ADP + proton  (cytosol)
   Genes: 342451.4.peg.2401

12. Adenylyl-Sulfate Kinase, EC 2.7.1.25
   5-adenylyl sulfate(2-) + ATP => ADP + proton + Phosphoadenosine phosphosulfate  (cytosol)
   Genes: 342451.4.peg.2401

13. 3, 5-Bisphosphate Nucleotidase, EC 3.1.3.7, 3.1.3.97
   Water + adenosine 3,5-bismonophosphate(4-) => AMP + hydrogenphosphate  (cytosol)
   Genes: unknown gene

14. ATPcytidine 5-Phosphotransferase, EC 2.7.1.213, 2.7.1.48
   ATP + Cytidine => ADP + CMP + proton  (cytosol)
   Genes: g.966.peg.556

15. cytidine kinase (GTP), EC 2.7.1.213, 2.7.1.48
   Cytidine + GTP => CMP + GDP + proton  (cytosol)
   Genes: g.966.peg.556

16. Cytidylate Kinase (CMP), EC 2.7.4.14, 2.7.4.25
   ATP + CMP <=> ADP + CDP  (cytosol)
   Genes: g.966.peg.141

17. adenylate kinase (CTP)
   AMP + CTP <=> ADP + CDP  (cytosol)
   Genes: 342451.4.peg.1011

18. Nucleoside-Diphosphate Kinase (ATP:CDP), EC 2.7.4.6
   ATP + CDP <=> ADP + CTP  (cytosol)
   Genes: g.966.peg.86

19. ribonucleoside-triphosphate reductase (CTP), EC 1.17.4.2
   CTP + Reduced thioredoxin => dCTP + Water + Oxidized thioredoxin  (cytosol)
   Genes: g.966.peg.646

20. adenylate kinase (dCTP)
   AMP + dCTP <=> ADP + dCDP  (cytosol)
   Genes: 342451.4.peg.1011

21. Cytidylate Kinase (dCMP), EC 2.7.4.13, 2.7.4.14, 2.7.4.25
   ATP + dCMP <=> ADP + dCDP  (cytosol)
   Genes: g.966.peg.141

22. Nucleoside-Diphosphate Kinase (ATP:dCDP), EC 2.7.4.6
   ATP + dCDP <=> ADP + dCTP  (cytosol)
   Genes: g.966.peg.86

23. Ribonucleoside-Diphosphate Reductase (CDP), EC 1.17.4.1
   CDP + Reduced thioredoxin => dCDP + Water + Oxidized thioredoxin  (cytosol)
   Genes: g.966.peg.1462 and g.966.peg.1985 and g.966.peg.1093

24. Deoxyadenosine Deaminase, EC 3.5.4.4
   2-deoxyadenosine + Water + proton => Deoxyinosine + Ammonium  (cytosol)
   Genes: g.966.peg.1517

25. Deoxyadenosine Kinase, EC 2.7.1.145, 2.7.1.74, 2.7.1.76
   ATP + 2-deoxyadenosine => ADP + dAMP(2-) + proton  (cytosol)
   Genes: g.966.peg.1350 and g.966.peg.1341

26. ATP:AMP Phosphotransferase Ec:2.7.4.11
   ATP + dAMP(2-) <=> ADP + dADP  (cytosol)
   Genes: g.966.peg.2454

27. adenylate kinase (dATP)
   AMP + dATP <=> ADP + dADP  (cytosol)
   Genes: 342451.4.peg.1011

28. guanylate kinase (GMPdATP), EC 2.7.4.8
   dATP + GMP <=> dADP + GDP  (cytosol)
   Genes: g.966.peg.843

29. Nucleoside-Diphosphate Kinase (ATP:dADP), EC 2.7.4.6
   ATP + dADP <=> ADP + dATP  (cytosol)
   Genes: g.966.peg.86

30. Deoxyuridine Kinase (ATP:Deoxyuridine), EC 2.7.1.145, 2.7.1.21
   ATP + Deoxyuridine => ADP + dUMP + proton  (cytosol)
   Genes: g.966.peg.2125

31. Thymidylate Synthase, EC 2.1.1.45
   dUMP + 5,10-Methylenetetrahydrofolate => 7,8-Dihydrofolate + dTMP  (cytosol)
   Genes: g.966.peg.829

32. DTMP Kinase, EC 2.7.4.12, 2.7.4.13, 2.7.4.9
   ATP + dTMP => ADP + dTDP  (cytosol)
   Genes: g.966.peg.1990

33. adenylate kinase (dTTP)
   AMP + dTTP <=> ADP + dTDP  (cytosol)
   Genes: 342451.4.peg.1011

34. Nucleoside-Diphosphate Kinase (ATP:dTDP), EC 2.7.4.6
   ATP + dTDP <=> ADP + dTTP  (cytosol)
   Genes: g.966.peg.86

35. ATP:dUMP Phosphotransferase
   ATP + dUMP <=> ADP + dUDP  (cytosol)
   Genes: g.966.peg.843

36. adenylate kinase (dUTP)
   AMP + dUTP <=> ADP + dUDP  (cytosol)
   Genes: 342451.4.peg.1011

37. Nucleoside-Diphosphate Kinase (ATP:dUDP), EC 2.7.4.6
   ATP + dUDP <=> ADP + dUTP  (cytosol)
   Genes: g.966.peg.86

38. Deoxyuridine Phosphorylase, EC 2.4.2.1, 2.4.2.2, 2.4.2.3
   Deoxyuridine + hydrogenphosphate <=> 2-Deoxy-D-ribose 1-phosphate + uracil  (cytosol)
   Genes: g.966.peg.2070 or g.966.peg.2024

39. Guanosine ribohydrolase, EC 3.2.2.1, 3.2.2.8
   Guanosine + Water => Guanine + D-ribose  (cytosol)
   Genes: g.966.peg.1064 or g.966.peg.649 or g.966.peg.1911

40. Inosine hydrolase, EC 3.2.2.1, 3.2.2.2, 3.2.2.8
   Water + Inosine => Hypoxanthine + D-ribose  (cytosol)
   Genes: g.966.peg.1911 or g.966.peg.1064 or g.966.peg.649

41. Nucleoside-Diphosphate Kinase (ATP:GDP), EC 2.7.4.6
   ATP + GDP <=> ADP + GTP  (cytosol)
   Genes: g.966.peg.86

42. Nucleoside-Diphosphate Kinase (ATP:UDP), EC 2.7.4.6
   ATP + UDP <=> ADP + UTP  (cytosol)
   Genes: 342451.4.peg.1339

43. CTP Synthase (NH3), EC 6.3.4.2
   ATP + Ammonium + UTP => ADP + CTP + 2 proton + hydrogenphosphate  (cytosol)
   Genes: g.966.peg.2095 or g.966.peg.596

44. UTPcytidine 5-phosphotransferase
   Cytidine + UTP => CMP + proton + UDP  (cytosol)
   Genes: g.966.peg.556

45. ribonucleoside-triphosphate reductase (UTP), EC 1.17.4.2
   Reduced thioredoxin + UTP => dUTP + Water + Oxidized thioredoxin  (cytosol)
   Genes: g.966.peg.646

46. Uridine triphosphate:AMP phosphotransferase
   AMP + UTP <=> ADP + UDP  (cytosol)
   Genes: 342451.4.peg.1011

47. Purine-Nucleoside Phosphorylase (Adenosine), EC 2.4.2.1
   Adenosine + hydrogenphosphate <=> Adenine + alpha-D-Ribose 1-phosphate  (cytosol)
   Genes: g.966.peg.2070

48. Purine-Nucleoside Phosphorylase (Xanthosine), EC 2.4.2.-, 2.4.2.1
   hydrogenphosphate + xanthosine <=> alpha-D-Ribose 1-phosphate + Xanthine  (cytosol)
   Genes: g.966.peg.2070

49. Ribonucleoside-Diphosphate Reductase (ADP), EC 1.17.4.1
   ADP + Reduced thioredoxin => dADP + Water + Oxidized thioredoxin  (cytosol)
   Genes: g.966.peg.1985 and g.966.peg.1462 and g.966.peg.1093

50. Ribonucleoside-Diphosphate Reductase (GDP), EC 1.17.4.1
   GDP + Reduced thioredoxin => dGDP + Water + Oxidized thioredoxin  (cytosol)
   Genes: g.966.peg.1093 and g.966.peg.1985 and g.966.peg.1462

51. adenylate kinase (dGTP)
   AMP + dGTP <=> ADP + dGDP  (cytosol)
   Genes: 342451.4.peg.1011

52. Deoxyguanylate Kinase (dGMP:ATP), EC 2.7.4.12, 2.7.4.13, 2.7.4.8
   ATP + dGMP <=> ADP + dGDP  (cytosol)
   Genes: g.966.peg.843 or g.966.peg.843

53. Nucleoside-Diphosphate Kinase (ATP:dGDP), EC 2.7.4.6
   ATP + dGDP <=> ADP + dGTP  (cytosol)
   Genes: g.966.peg.86

54. Ribonucleoside-Diphosphate Reductase (UDP), EC 1.17.4.1
   Reduced thioredoxin + UDP => dUDP + Water + Oxidized thioredoxin  (cytosol)
   Genes: g.966.peg.1462 and g.966.peg.1985 and g.966.peg.1093

55. ribonucleoside-triphosphate reductase (ATP), EC 1.17.4.2
   ATP + Reduced thioredoxin => dATP + Water + Oxidized thioredoxin  (cytosol)
   Genes: g.966.peg.646

56. ribonucleoside-triphosphate reductase (GTP), EC 1.17.4.2
   GTP + Reduced thioredoxin => dGTP + Water + Oxidized thioredoxin  (cytosol)
   Genes: g.966.peg.646

57. Thymidine Kinase (ATP:Thymidine), EC 2.7.1.145, 2.7.1.21
   ATP + Thymidine => ADP + dTMP + proton  (cytosol)
   Genes: g.966.peg.2125

58. UMP Kinase, EC 2.7.4.14, 2.7.4.22, 2.7.4.4
   ATP + UMP <=> ADP + UDP  (cytosol)
   Genes: 342451.4.peg.1526

59. ATP:Deoxyguanosine 5-Phosphotransferase
   ATP + Deoxyguanosine => ADP + dGMP + proton  (cytosol)
   Genes: (g.966.peg.1350 and g.966.peg.1341) or g.966.peg.1341

60. Guanosine Aminohydrolase, EC 3.5.4.15
   Guanosine + Water + proton <=> Ammonium + xanthosine  (cytosol)
   Genes: g.966.peg.1233

61. Xanthosine hydrolase, EC 3.2.2.1
   Water + xanthosine => D-ribose + Xanthine  (cytosol)
   Genes: g.966.peg.1911 or g.966.peg.1064 or g.966.peg.649

62. Adenylosuccinate Synthase, EC 6.3.4.4
   L-aspartate(1-) + GTP + IMP => N6-(1,2-Dicarboxyethyl)-AMP + GDP + 2 proton + hydrogenphosphate  (cytosol)
   Genes: 342451.4.peg.96

63. ITPcytidine 5-phosphotransferase
   Cytidine + ITP(3-) => CMP + proton + IDP(3-)  (cytosol)
   Genes: g.966.peg.141

64. Nucleoside-Diphosphate Kinase (ATP:IDP), EC 2.7.4.6
   ATP + IDP(3-) <=> ADP + ITP(3-)  (cytosol)
   Genes: g.966.peg.86

65. Guanylate Kinase (GMP:ATP), EC 2.7.4.8
   ATP + GMP <=> ADP + GDP  (cytosol)
   Genes: g.966.peg.843 or g.966.peg.843

66. GMP Reductase, EC 1.7.1.7
   GMP + 2 proton + Nicotinamide adenine dinucleotide phosphate - reduced => IMP + Nicotinamide adenine dinucleotide phosphate + Ammonium  (cytosol)
   Genes: g.966.peg.415

67. IMP Dehydrogenase, EC 1.1.1.205
   Water + IMP + Nicotinamide adenine dinucleotide => proton + Nicotinamide adenine dinucleotide - reduced + Xanthosine 5-phosphate  (cytosol)
   Genes: 342451.4.peg.1816

68. GMP Synthase, EC 6.3.5.2
   ATP + L-glutamine + Water + Xanthosine 5-phosphate => AMP + L-glutamate(1-) + GMP + 2 proton + Diphosphate  (cytosol)
   Genes: 342451.4.peg.1815

Genes: g.966.peg.821, g.966.peg.799, 342451.4.peg.1011, g.966.peg.2454, g.966.peg.818, g.966.peg.735, g.966.peg.938, 342451.4.peg.2401, 342451.4.peg.96, g.966.peg.2095, g.966.peg.596, g.966.peg.556, g.966.peg.141, g.966.peg.1517, g.966.peg.1350, g.966.peg.1341, g.966.peg.843, g.966.peg.1990, g.966.peg.2125, g.966.peg.2070, g.966.peg.2024, g.966.peg.415, 342451.4.peg.1815, g.966.peg.1064, g.966.peg.649, g.966.peg.1911, 342451.4.peg.1816, g.966.peg.86, 342451.4.peg.1339, g.966.peg.1985, g.966.peg.1462, g.966.peg.1093, g.966.peg.646, g.966.peg.829, 342451.4.peg.1526, g.966.peg.1233

Subsystem: Nucleotide interconversion